One subsystem of gapfilled_cpd00099_c0 (C-CoMP-STC/GEM-mit1002), a genome-scale metabolic model of an organism or community that the file does not name: 17 reactions and 20 genes.
The model file names no subsystems; reactions are grouped by the subsystem or pathway that their identifiers have in BiGG, VMH, KEGG or MetaCyc, so a group may be only a fragment of its pathway.

1. acetyl-CoA:L-serine O-acetyltransferase, EC 2.3.1.30
   Acetyl-CoA + L-Serine -> CoA + O-Acetyl-L-serine  (cytosol)
   Genes: 148 or 1023 or 2707

2. O3-acetyl-L-serine:hydrogen-sulfide 2-amino-2-carboxyethyltransferase, EC 2.5.1.47, 2.5.1.65
   H2S + O-Acetyl-L-serine -> Acetate + L-Cysteine  (cytosol)
   Genes: 2152

3. L-Cysteine:2-oxoglutarate aminotransferase, EC 2.6.1.1, 2.6.1.3
   2-Oxoglutarate + L-Cysteine <-> L-Glutamate + Mercaptopyruvate  (cytosol)
   Genes: 2073 or 2183

4. 3-Sulfino-L-alanine:2-oxoglutarate aminotransferase, EC 2.6.1.1
   2-Oxoglutarate + 3-Sulfinoalanine <-> L-Glutamate + 3-Sulfinopyruvate  (cytosol)

5. O-Succinyl-L-homoserine succinate-lyase (adding cysteine), EC 2.5.1.48, 4.2.99.9
   L-Cysteine + O-Succinyl-L-homoserine <-> Succinate + H+ + (2R)-2-azaniumyl-4-{[(2R)-2-azaniumyl-2-carboxylatoethyl]sulfanyl}butanoate  (cytosol)
   Genes: 2180 or 3053

6. Methylthioadenosine methylthioribohydrolase, EC 3.2.2.16, 3.2.2.9
   H2O + 5-Methylthioadenosine <-> Adenine + 5-Methylthio-D-ribose  (cytosol)
   Genes: (3767 or 3037) and (3767 or 3037)

7. S-Adenosyl-L-homocysteine homocysteinylribohydrolase, EC 3.2.2.9
   H2O + S-Adenosyl-homocysteine <-> Adenine + S-Ribosylhomocysteine  (cytosol)
   Genes: 3767 or 3037

8. Acetyl-CoA:L-homoserine O-acetyltransferase, EC 2.3.1.31
   Acetyl-CoA + L-Homoserine -> CoA + O-Acetyl-L-homoserine  (cytosol)
   Genes: 1397

9. O-acetyl-L-homoserine acetate-lyase (L-homocysteine forming)
   H2S2O3 + O-Acetyl-L-homoserine + trdrd -> Acetate + H+ + Sulfite + Homocysteine + trdox  (cytosol)
   Genes: 2180 or 3053

10. 5-Methyltetrahydropteroyltri-L-glutamate:L-homocysteine S-methyltransferase, EC 2.1.1.14
   Homocysteine + 5-Methyltetrahydropteroyltri-L-glutamate <-> L-Methionine + Tetrahydropteroyltri-L-glutamate  (cytosol)
   Genes: 2265

11. ATP:L-methionine S-adenosyltransferase, EC 2.5.1.6
   H2O + ATP + L-Methionine -> Phosphate + PPi + S-Adenosyl-L-methionine + H+  (cytosol)
   Genes: 838

12. L-methionine:oxidized-thioredoxin S-oxidoreductase, EC 1.8.4.13, 1.8.4.14
   H2O + L-Methionine + trdox <-> L-Methionine S-oxide + trdrd  (cytosol)
   Genes: 1942 or 3315 or 2968

13. 5-Methyltetrahydrofolate:L-homocysteine S-methyltransferase, EC 2.1.1.13
   Homocysteine + 5-Methyltetrahydrofolate <-> L-Methionine + Tetrahydrofolate  (cytosol)
   Genes: 1086 or 1085

14. S-Adenosyl-L-homocysteine hydrolase, EC 3.3.1.1
   H2O + S-Adenosyl-homocysteine <-> Homocysteine + Adenosine  (cytosol)
   Genes: 3168

15. O-acetyl-L-homoserine:hydrogen sulfide S-(3-amino-3-carboxypropyl)transferase, EC 2.5.1.49, 4.2.99.10
   H2S + O-Acetyl-L-homoserine -> Acetate + Homocysteine  (cytosol)
   Genes: 2180 or 3053

16. Succinyl-CoA:L-homoserine O-succinyltransferase, EC 2.3.1.46
   Succinyl-CoA + L-Homoserine -> CoA + O-Succinyl-L-homoserine  (cytosol)
   Genes: 1084

17. O4-succinyl-L-homoserine:hydrogen sulfide S-(3-amino-3-carboxypropyl)transferase, EC 2.5.1.-, 2.5.1.48
   H2S + O-Succinyl-L-homoserine -> Succinate + Homocysteine  (cytosol)
   Genes: 2180 or 3053

Subsystem: Cysteine and methionine metabolism